Benzoate degradation in Nocardia pseudobrasiliensis
Subsystem of 45979.5 (emmamglass/ProbioticsAndWomensHealth), a genome-scale metabolic model of Nocardia pseudobrasiliensis. It holds 24 reactions and 80 genes.
The model file names no subsystems; reactions are grouped by the subsystem or pathway that their identifiers have in BiGG, VMH, KEGG or MetaCyc, so a group may be only a fragment of its pathway.
Gene identifiers with a prefix, such as sci:B446_08195, appear to be sequence matches in KEGG and can belong to other species.

reaction | equation | compartment | EC | gene rule | PMID
rxn02483_c: 4-Carboxymuconolactone carboxy-lyase | 4-Carboxymuconolactone + H+ → CO2 + 3-oxoadipate-enol-lactone | cytosol | 4.1.1.44 | sci:B446_08195 or noz:DMB37_34580 or scya:EJ357_01785 or frt:F7308_0288 or rav:AAT18_05415 or nsl:BOX37_14165 or amq:AMETH_1373 or adn:Alide_4177 | -
rxn02144_c: 4-Carboxymethylbut-3-en-4-olide enol-lactonohydrolase | 3-oxoadipate-enol-lactone + H2O ⇌ 3-Oxoadipate + H+ | cytosol | 3.1.1.24 | pbf:CFX0092_A3472 or nno:NONO_c10280 or bvy:NCTC9239_03021 or cdn:BN940_01306 or mym:A176_007214 or meso:BSQ44_09650 or gob:Gobs_2189 or gau:GAU_3020 or metp:C1M51_07500 or reb:XU06_29905 or pei:H9L10_13890 or pri:PRIO_5896 or rrz:CS378_04835 or pbc:CD58_07845 or sgs:AVL59_26155 or slau:SLA_6834 or nsr:NS506_04778 or pset:THL1_1735 or pdx:Psed_5053 or mamo:A6B35_32460 or psyt:DSAG12_01232 or amq:AMETH_5392 or nno:NONO_c31660 or kit:CFP65_0906 or palc:A0T30_08510 or hlc:CHINAEXTREME15590 or mmar:MODMU_2477 or rsq:Rsph17025_2245 | -
rxn02142_c: 3-oxoadipate:NADP+ oxidoreductase | NADP + 3-Oxoadipate ⇌ NADPH + H+ + Maleylacetate | cytosol | 1.3.1.32 | ntp:CRH09_29775 | -
rxn02141_c: 3-oxoadipate:NAD+ oxidoreductase | 3-Oxoadipate + NAD ⇌ Maleylacetate + NADH + H+ | cytosol | 1.3.1.32 | ntp:CRH09_29775 | -
rxn03864_c: rxn03864 | 2-Hydroxycyclohexane-1-carboxyl-CoA + NAD → 2-Oxocyclohexane-1-carbonyl-CoA + NADH + H+ | cytosol | 1.1.1.- | mche:BB28_06810 or psee:FRP1_16425 or mmc:Mmcs_3711 or msd:MYSTI_04826 or vin:AKJ08_2639 or mgro:FZ046_12305 or spha:D3Y57_02030 or msal:DSM43276_01244 | -
rxn00004_c: 4-Hydroxy-4-Methyl-2-Oxoglutarate Pyruvate-Lyase (Pyruvate-Forming) | Parapyruvate ⇌ 2 Pyruvate | cytosol | 4.1.3.17 | stre:GZL_00903 or miu:ABE85_00270 | -
rxn00255_c: 4-Carboxy-4-Hydroxy-2-Oxoadipate Oxaloacetate-Lyase (Pyruvate-Forming) | 4-Carboxy-4-hydroxy-2-oxoadipate ⇌ Pyruvate + Oxaloacetate | cytosol | 4.1.3.17 | stre:GZL_00903 or miu:ABE85_00270 | -
rxn01096_c: 2,3-Dihydroxybenzoate:oxygen 3,4-oxidoreductase (decyclizing) | 2,3-Dihydroxybenzoate + O2 → 3-Carboxy-2-hydroxymuconate semialdehyde + H+ | cytosol | 1.13.11.14 | ppf:Pput_2896 | -
rxn34632_c: (S)-3-Hydroxybutanoyl-CoA:NADP+ oxidoreductase | NADPH + H+ + Acetoacetyl-CoA ⇌ NADP + (S)-3-Hydroxybutyryl-CoA | cytosol | 1.1.1.157 | cug:C1N91_09420 or nbr:O3I_018995 or nsl:BOX37_32190 or ntp:CRH09_37245 | -
rxn03089_c: 2-Hydroxy-4-oxobutane-1,2,4-tricarboxylate 2,3-hydro-lyase | 4-Carboxy-4-hydroxy-2-oxoadipate ⇌ 4-Oxalomesaconate + H2O | cytosol | 4.2.1.83 | acad:UA74_15750 or mse:Msed_1056 or sacs:SUSAZ_05460 | -
rxn02852_c: Benzene-1,2,4-triol:oxygen 1,2-oxidoreductase (decyclizing) | O2 + Hydroxyquinol → 3-Hydroxy-cis,cis-muconate + 2 H+ | cytosol | 1.13.11.37 | ntp:CRH09_29770 | -
rxn03617_c: 3-hydroxypimeloyl-CoA:NAD+ oxidoreductase | 3-Hydroxypimelyl-CoA + NAD ⇌ 3-Ketopimelyl-CoA + NADH + H+ | cytosol | 1.1.1.259 | nod:FOH10_30155 or mao:MAP4_2117 or cbw:RR42_s3042 | -
rxn03866_c: dicarboxylate 3oxoacyl-coa thiolase (c7:0) | CoA + 3-Ketopimelyl-CoA ⇌ Acetyl-CoA + Glutaryl-CoA | cytosol | 2.3.1.- | nbr:O3I_005245 or ntp:CRH09_38785 or noz:DMB37_11495 or ntp:CRH09_32550 | -
rxn15642_c: (S)-5-oxo-2,5-dihydrofuran-2-acetate delta3-delat2-isomerase | (+)-Muconolactone → 3-oxoadipate-enol-lactone | cytosol | 5.3.3.4 | palg:HFP57_08480 | -
rxn00587_c: Catechol:oxygen 2,3-oxidoreductase(decyclizing) | O2 + Catechol → 2-Hydroxymuconic semialdehyde + H+ | cytosol | 1.13.11.2 | amd:AMED_7313 or chit:FW415_03545 | -
rxn01896_c: 2-Hydroxymuconate-Semialdehyde Formylhydrolase | H2O + 2-Hydroxymuconic semialdehyde → Formate + H+ + Oxopent-4-enoate | cytosol | 3.7.1.9 | paga:PAGA_a1999 | -
rxn07602_c: 2,3-dihydroxybenzenesulfonate 2,3-dioxygenase | 3-Sulfocatechol + H2O + O2 → 2 H+ + Sulfite + 2-Hydroxymuconate | cytosol | 1.13.11.2 | amd:AMED_7313 or chit:FW415_03545 | -
rxn02788_c: 4-oxalocrotonate tautomerase | 2-Hydroxymuconate ⇌ 4-Oxalocrotonate | cytosol | 5.3.2.-, 5.3.2.6 | noa:BKM31_11370 or nsr:NS506_03947 or bbar:RHAL1_00698 or nsr:NS506_07716 | -
rxn03622_c: pimeloyl-CoA:NAD+ oxidoreductase | NAD + Pimeloyl-CoA ⇌ 6-Carboxyhex-2-enoyl-CoA + NADH + H+ | cytosol | 1.3.1.62 | rme:Rmet_5530 or rme:Rmet_5529 | -
rxn00962_c: 4-Hydroxybenzoate,Nadph:Oxygen Oxidoreductase (3-Hydroxylating) | NADPH + O2 + H+ + 4-Hydroxybenzoate → H2O + NADP + Protocatechuate | cytosol | 1.14.13.2, 1.14.13.33 | amyy:YIM_35120 or src:M271_20520 | -
rxn01192_c: Protocatechuate:oxygen 3,4-oxidoreductase (decyclizing) | O2 + Protocatechuate → 3-Carboxy-cis,cis-muconate + 2 H+ | cytosol | 1.13.11.3 | ssyi:EKG83_20735 or ssyi:EKG83_20730 | -
rxn02369_c: 2-Carboxy-2,5-dihydro-5-oxofuran-2-acetate lyase (decyclizing) | 4-Carboxymuconolactone → H+ + 3-Carboxy-cis,cis-muconate | cytosol | 5.5.1.2 | nbr:O3I_033185 | -
rxn02980_c: 2-Pyrone-4,6-dicarboxylate lactonohydrolase | H2O + 2-Pyrone-4,6-dicarboxylate ⇌ 4-Carboxy-2-hydroxyhexa-2,4-dienedioate + H+ | cytosol | 3.1.1.57 | svc:STVA_09650 | -
rxn01884_c: 3-hydroxybenzoate,NADH:oxygen oxidoreductase (6-hydroxylating) | NADH + O2 + H+ + 3-Hydroxybenzoate → Gentisate + H2O + NAD | cytosol | 1.14.13.24 | sgu:SGLAU_17380 | -

Genes: pbf:CFX0092_A3472, nno:NONO_c10280, bvy:NCTC9239_03021, cdn:BN940_01306, mym:A176_007214, meso:BSQ44_09650, gob:Gobs_2189, gau:GAU_3020, metp:C1M51_07500, reb:XU06_29905, pei:H9L10_13890, pri:PRIO_5896, rrz:CS378_04835, pbc:CD58_07845, sgs:AVL59_26155, slau:SLA_6834, nsr:NS506_04778, pset:THL1_1735, pdx:Psed_5053, mamo:A6B35_32460, psyt:DSAG12_01232, amq:AMETH_5392, nno:NONO_c31660, kit:CFP65_0906, palc:A0T30_08510, hlc:CHINAEXTREME15590, mmar:MODMU_2477, rsq:Rsph17025_2245, sci:B446_08195, noz:DMB37_34580, scya:EJ357_01785, frt:F7308_0288, rav:AAT18_05415, nsl:BOX37_14165, amq:AMETH_1373, adn:Alide_4177, mche:BB28_06810, psee:FRP1_16425, mmc:Mmcs_3711, msd:MYSTI_04826, vin:AKJ08_2639, mgro:FZ046_12305, spha:D3Y57_02030, msal:DSM43276_01244, stre:GZL_00903, miu:ABE85_00270, ppf:Pput_2896, cug:C1N91_09420, nbr:O3I_018995, nsl:BOX37_32190, ntp:CRH09_37245, acad:UA74_15750, mse:Msed_1056, sacs:SUSAZ_05460, ntp:CRH09_29770, nod:FOH10_30155, mao:MAP4_2117, cbw:RR42_s3042, nbr:O3I_005245, ntp:CRH09_38785, noz:DMB37_11495, ntp:CRH09_32550, noa:BKM31_11370, nsr:NS506_03947, bbar:RHAL1_00698, nsr:NS506_07716, ssyi:EKG83_20735, ssyi:EKG83_20730, palg:HFP57_08480, amd:AMED_7313, chit:FW415_03545, rme:Rmet_5530, rme:Rmet_5529, amyy:YIM_35120, src:M271_20520, paga:PAGA_a1999, nbr:O3I_033185, svc:STVA_09650, sgu:SGLAU_17380, ntp:CRH09_29775